FNED7-bin-2_model_KBase_model (celawson87/reverseEcology): D-Glutamine and D-glutamate metabolism
Organism: an organism or community that the file does not name
4 reactions and 5 genes.
The model file names no subsystems; reactions are grouped by the subsystem or pathway that their identifiers have in BiGG, VMH, KEGG or MetaCyc, so a group may be only a fragment of its pathway.

- ATP + L-Alanine + UDP-MurNAc -> ADP + Phosphate + H+ + UDP-N-acetylmuramoyl-L-alanine in the cytosol_0. UDP-N-acetylmuramate:L-alanine ligase (ADP-forming) (EC 6.3.2.8), encoded by FNED7-bin-2.genome.CDS.2861.
- ATP + D-Glutamate + UDP-N-acetylmuramoyl-L-alanine -> ADP + Phosphate + H+ + UDP-N-acetylmuramoyl-L-alanyl-D-glutamate in the cytosol_0. UDP-N-acetylmuramoyl-L-alanine:D-glutamate ligase(ADP-forming) (EC 6.3.2.9), encoded by FNED7-bin-2.genome.CDS.1387.
- L-Glutamate <-> D-Glutamate in the cytosol_0. glutamate racemase (EC 5.1.1.3), encoded by ((FNED7-bin-2.genome.CDS.569)) or ((FNED7-bin-2.genome.CDS.2526)).
- D-Glutamate <-> H2O + 5-Oxo-D-proline in the cytosol_0. D glutamate hydro lyase cyclizing 5 oxo D proline forming (EC 4.2.1.48), encoded by FNED7-bin-2.genome.CDS.1622.

Genes: FNED7-bin-2.genome.CDS.1622, FNED7-bin-2.genome.CDS.2861, FNED7-bin-2.genome.CDS.1387, FNED7-bin-2.genome.CDS.569, FNED7-bin-2.genome.CDS.2526